# Biosynthesis of secondary metabolites - Akkermansia massiliensis (part 1 of 2)
KEGG pathway amak01110
Organism: Akkermansia massiliensis (Prokaryotes > Bacteria > Verrucomicrobiota > Akkermansia)
Projected from a reference pathway through KEGG orthologs, so not all of it need apply to this organism.
Class: Pathway map

Valine/isoleucine biosynthesis, pyruvate => valine / 2-oxobutanoate => isoleucine (module M00019, complete in this genome):
1) Pyruvate <=> (S)-2-Acetolactate. (S)-2-Acetolactate + CO2 <=> 2 Pyruvate (R00226, EC 2.2.1.6). Catalysed by acetolactate synthase I/II/III large subunit: ilvB (J5W79_09650); acetolactate synthase I/III small subunit: ilvN (J5W79_05965).
2) (S)-2-Acetolactate <=> 3-Hydroxy-3-methyl-2-oxobutanoic acid (R05071, EC 1.1.1.86). Catalysed by ketol-acid reductoisomerase: ilvC (J5W79_04010).
3) 3-Hydroxy-3-methyl-2-oxobutanoic acid <=> (R)-2,3-Dihydroxy-3-methylbutanoate. (R)-2,3-Dihydroxy-3-methylbutanoate + NADP+ <=> 3-Hydroxy-3-methyl-2-oxobutanoic acid + NADPH + H+ (R04440, EC 1.1.1.86). Catalysed by ketol-acid reductoisomerase: ilvC.
* Alternative to steps 2-3: (S)-2-Acetolactate => (R)-2,3-Dihydroxy-3-methylbutanoate. (R)-2,3-Dihydroxy-3-methylbutanoate + NADP+ <=> (S)-2-Acetolactate + NADPH + H+ (R04439, EC 1.1.1.86). Catalysed by ketol-acid reductoisomerase: ilvC.
4) (R)-2,3-Dihydroxy-3-methylbutanoate <=> 3-Methyl-2-oxobutanoic acid. (R)-2,3-Dihydroxy-3-methylbutanoate <=> 3-Methyl-2-oxobutanoic acid + H2O (R04441, EC 4.2.1.9). Catalysed by dihydroxy-acid dehydratase: ilvD (J5W79_04220).
5) 3-Methyl-2-oxobutanoic acid <=> L-Valine. L-Valine + 2-Oxoglutarate <=> 3-Methyl-2-oxobutanoic acid + L-Glutamate (R01214, EC 2.6.1.42). Catalysed by branched-chain amino acid aminotransferase: ilvE (J5W79_06445).
6) New starting compound: 2-Oxobutanoate <=> (S)-2-Aceto-2-hydroxybutanoate. Pyruvate + 2-Oxobutanoate <=> (S)-2-Aceto-2-hydroxybutanoate + CO2 (R08648, EC 2.2.1.6). Catalysed by acetolactate synthase I/II/III large subunit: ilvB; acetolactate synthase I/III small subunit: ilvN.
7) (S)-2-Aceto-2-hydroxybutanoate <=> (R)-3-Hydroxy-3-methyl-2-oxopentanoate (R05069, EC 1.1.1.86). Catalysed by ketol-acid reductoisomerase: ilvC.
8) (R)-3-Hydroxy-3-methyl-2-oxopentanoate <=> (R)-2,3-Dihydroxy-3-methylpentanoate. (R)-2,3-Dihydroxy-3-methylpentanoate + NADP+ <=> (R)-3-Hydroxy-3-methyl-2-oxopentanoate + NADPH + H+ (R05068, EC 1.1.1.86). Catalysed by ketol-acid reductoisomerase: ilvC.
9) (R)-2,3-Dihydroxy-3-methylpentanoate <=> (S)-3-Methyl-2-oxopentanoic acid. (R)-2,3-Dihydroxy-3-methylpentanoate <=> (S)-3-Methyl-2-oxopentanoic acid + H2O (R05070, EC 4.2.1.9). Catalysed by dihydroxy-acid dehydratase: ilvD.
10) (S)-3-Methyl-2-oxopentanoic acid <=> L-Isoleucine. L-Isoleucine + 2-Oxoglutarate <=> (S)-3-Methyl-2-oxopentanoic acid + L-Glutamate (R02199, EC 2.6.1.42). Catalysed by branched-chain amino acid aminotransferase: ilvE.

Lysine biosynthesis, DAP aminotransferase pathway, aspartate => lysine (module M00527, complete in this genome):
1) L-Aspartate <=> 4-Phospho-L-aspartate. ATP + L-Aspartate <=> ADP + 4-Phospho-L-aspartate (R00480, EC 2.7.2.4). Catalysed by aspartate kinase: J5W79_11080.
2) 4-Phospho-L-aspartate <=> L-Aspartate 4-semialdehyde. L-Aspartate 4-semialdehyde + Orthophosphate + NADP+ <=> 4-Phospho-L-aspartate + NADPH + H+ (R02291, EC 1.2.1.11). Catalysed by aspartate-semialdehyde dehydrogenase: J5W79_03455.
3) L-Aspartate 4-semialdehyde <=> (2S,4S)-4-Hydroxy-2,3,4,5-tetrahydrodipicolinate. L-Aspartate 4-semialdehyde + Pyruvate <=> (2S,4S)-4-Hydroxy-2,3,4,5-tetrahydrodipicolinate + H2O (R10147, EC 4.3.3.7). Catalysed by 4-hydroxy-tetrahydrodipicolinate synthase: J5W79_01685.
4) (2S,4S)-4-Hydroxy-2,3,4,5-tetrahydrodipicolinate <=> 2,3,4,5-Tetrahydrodipicolinate. 2,3,4,5-Tetrahydrodipicolinate + NAD+ + H2O <=> (2S,4S)-4-Hydroxy-2,3,4,5-tetrahydrodipicolinate + NADH + H+ (R04198, EC 1.17.1.8). Catalysed by 4-hydroxy-tetrahydrodipicolinate reductase: J5W79_01680. Alternatively: 2,3,4,5-Tetrahydrodipicolinate + NADP+ + H2O <=> (2S,4S)-4-Hydroxy-2,3,4,5-tetrahydrodipicolinate + NADPH + H+ (R04199, EC 1.17.1.8). Catalysed by 4-hydroxy-tetrahydrodipicolinate reductase: J5W79_01680.
5) 2,3,4,5-Tetrahydrodipicolinate <=> LL-2,6-Diaminoheptanedioate. LL-2,6-Diaminoheptanedioate + 2-Oxoglutarate <=> 2,3,4,5-Tetrahydrodipicolinate + L-Glutamate + H2O (R07613, EC 2.6.1.83). Catalysed by LL-diaminopimelate aminotransferase: J5W79_03955.
6) LL-2,6-Diaminoheptanedioate <=> meso-2,6-Diaminoheptanedioate (R02735, EC 5.1.1.7). Catalysed by diaminopimelate epimerase: J5W79_00265.
7) meso-2,6-Diaminoheptanedioate <=> L-Lysine. meso-2,6-Diaminoheptanedioate <=> L-Lysine + CO2 (R00451, EC 4.1.1.20). Catalysed by diaminopimelate decarboxylase: lysA (J5W79_06490).

Tryptophan biosynthesis, chorismate => tryptophan (module M00023, complete in this genome):
1) Chorismate <=> Anthranilate. Chorismate + Ammonia <=> Anthranilate + Pyruvate + H2O (R00985, EC 4.1.3.27). Catalysed by anthranilate synthase component I: J5W79_08830; anthranilate synthase component II: J5W79_11175. Alternatively: Chorismate + L-Glutamine <=> Anthranilate + Pyruvate + L-Glutamate (R00986, EC 4.1.3.27). Catalysed by anthranilate synthase component I: J5W79_08830; anthranilate synthase component II: J5W79_11175.
2) Anthranilate <=> N-(5-Phospho-D-ribosyl)anthranilate. N-(5-Phospho-D-ribosyl)anthranilate + Diphosphate <=> Anthranilate + 5-Phospho-alpha-D-ribose 1-diphosphate (R01073, EC 2.4.2.18). Catalysed by anthranilate phosphoribosyltransferase: trpD (J5W79_08835).
3) N-(5-Phospho-D-ribosyl)anthranilate <=> 1-(2-Carboxyphenylamino)-1-deoxy-D-ribulose 5-phosphate (R03509, EC 5.3.1.24). Catalysed by phosphoribosylanthranilate isomerase: J5W79_08845.
4) 1-(2-Carboxyphenylamino)-1-deoxy-D-ribulose 5-phosphate <=> Indoleglycerol phosphate. 1-(2-Carboxyphenylamino)-1-deoxy-D-ribulose 5-phosphate <=> Indoleglycerol phosphate + CO2 + H2O (R03508, EC 4.1.1.48). Catalysed by indole-3-glycerol phosphate synthase: J5W79_07505, J5W79_08840.
5) Indoleglycerol phosphate <=> L-Tryptophan. L-Serine + Indoleglycerol phosphate <=> L-Tryptophan + D-Glyceraldehyde 3-phosphate + H2O (R02722, EC 4.2.1.20). Catalysed by tryptophan synthase alpha chain: trpA (J5W79_08855); tryptophan synthase beta chain: trpB (J5W79_08850), trpB (J5W79_09930).

Pantothenate biosynthesis, valine/L-aspartate => pantothenate (module M00119, complete in this genome):
1) L-Valine <=> 3-Methyl-2-oxobutanoic acid. Reaction R01214 (ilvE), as in step 5 of module M00019.
2) 3-Methyl-2-oxobutanoic acid <=> 2-Dehydropantoate. 5,10-Methylenetetrahydrofolate + 3-Methyl-2-oxobutanoic acid + H2O <=> Tetrahydrofolate + 2-Dehydropantoate (R01226, EC 2.1.2.11). Catalysed by 3-methyl-2-oxobutanoate hydroxymethyltransferase: panB (J5W79_01670).
3) 2-Dehydropantoate <=> (R)-Pantoate. (R)-Pantoate + NADP+ <=> 2-Dehydropantoate + NADPH + H+ (R02472, EC 1.1.1.169). Catalysed by 2-dehydropantoate 2-reductase: J5W79_11675.
4) New starting compound: L-Aspartate <=> beta-Alanine. L-Aspartate <=> beta-Alanine + CO2 (R00489, EC 4.1.1.11, 4.1.1.15). Catalysed by aspartate 1-decarboxylase: J5W79_06325; glutamate decarboxylase: J5W79_02325.
5) (R)-Pantoate + beta-Alanine <=> Pantothenate. ATP + (R)-Pantoate + beta-Alanine <=> AMP + Diphosphate + Pantothenate (R02473, EC 6.3.2.1). Catalysed by pantoate--beta-alanine ligase: J5W79_02515.

Leucine biosynthesis, 2-oxoisovalerate => 2-oxoisocaproate (module M00432, complete in this genome):
1) 3-Methyl-2-oxobutanoic acid + Acetyl-CoA <=> alpha-Isopropylmalate. alpha-Isopropylmalate + CoA <=> Acetyl-CoA + 3-Methyl-2-oxobutanoic acid + H2O (R01213, EC 2.3.3.13). Catalysed by 2-isopropylmalate synthase: J5W79_00305, J5W79_00380, J5W79_10620.
2) alpha-Isopropylmalate <=> (2R,3S)-3-Isopropylmalate. alpha-Isopropylmalate <=> 2-Isopropylmaleate + H2O (R03968, EC 4.2.1.33). Catalysed by 3-isopropylmalate/(R)-2-methylmalate dehydratase large subunit: leuC (J5W79_06835); 3-isopropylmalate/(R)-2-methylmalate dehydratase small subunit: J5W79_06830. Then: (2R,3S)-3-Isopropylmalate <=> 2-Isopropylmaleate + H2O (R04001, EC 4.2.1.33). Catalysed by 3-isopropylmalate/(R)-2-methylmalate dehydratase large subunit: leuC; 3-isopropylmalate/(R)-2-methylmalate dehydratase small subunit: J5W79_06830.
3) (2R,3S)-3-Isopropylmalate => 4-Methyl-2-oxopentanoate. (2R,3S)-3-Isopropylmalate + NAD+ <=> (2S)-2-Isopropyl-3-oxosuccinate + NADH + H+ (R04426, EC 1.1.1.85). Catalysed by 3-isopropylmalate dehydrogenase: leuB (J5W79_06085). Then: 4-Methyl-2-oxopentanoate + CO2 <=> (2S)-2-Isopropyl-3-oxosuccinate (R01652). Non-enzymatic.

Cysteine biosynthesis, serine => cysteine (module M00021, complete in this genome):
1) L-Serine <=> O-Acetyl-L-serine. L-Serine + Acetyl-CoA <=> O-Acetyl-L-serine + CoA (R00586, EC 2.3.1.30). Catalysed by serine O-acetyltransferase: cysE (J5W79_03210).
2) O-Acetyl-L-serine + Hydrogen sulfide <=> L-Cysteine. O-Acetyl-L-serine + Hydrogen sulfide <=> L-Cysteine + Acetate (R00897, EC 2.5.1.47). Catalysed by cysteine synthase: cysK (J5W79_10845).

Histidine biosynthesis, PRPP => histidine (module M00026, partly present):
1) 5-Phospho-alpha-D-ribose 1-diphosphate <=> 1-(5-Phospho-D-ribosyl)-ATP. 1-(5-Phospho-D-ribosyl)-ATP + Diphosphate <=> ATP + 5-Phospho-alpha-D-ribose 1-diphosphate (R01071, EC 2.4.2.17). Catalysed by ATP phosphoribosyltransferase: J5W79_04260.
2) 1-(5-Phospho-D-ribosyl)-ATP <=> Phosphoribosyl-AMP. Reaction R04035. No gene is listed for this step.
3) Phosphoribosyl-AMP <=> 5-(5-Phospho-D-ribosylaminoformimino)-1-(5-phosphoribosyl)-imidazole-4-carboxamide. Phosphoribosyl-AMP + H2O <=> 5-(5-Phospho-D-ribosylaminoformimino)-1-(5-phosphoribosyl)-imidazole-4-carboxamide (R04037, EC 3.5.4.19). Catalysed by phosphoribosyl-AMP cyclohydrolase: hisI (J5W79_07195).
4) 5-(5-Phospho-D-ribosylaminoformimino)-1-(5-phosphoribosyl)-imidazole-4-carboxamide <=> N-(5'-Phospho-D-1'-ribulosylformimino)-5-amino-1-(5''-phospho-D-ribosyl)-4-imidazolecarboxamide (R04640, EC 5.3.1.16). Catalysed by phosphoribosylformimino-5-aminoimidazole carboxamide ribotide isomerase: hisA (J5W79_08440).
5) N-(5'-Phospho-D-1'-ribulosylformimino)-5-amino-1-(5''-phospho-D-ribosyl)-4-imidazolecarboxamide <=> D-erythro-1-(Imidazol-4-yl)glycerol 3-phosphate. N-(5'-Phospho-D-1'-ribulosylformimino)-5-amino-1-(5''-phospho-D-ribosyl)-4-imidazolecarboxamide + L-Glutamine <=> D-erythro-1-(Imidazol-4-yl)glycerol 3-phosphate + 1-(5'-Phosphoribosyl)-5-amino-4-imidazolecarboxamide + L-Glutamate (R04558, EC 4.3.2.10). Catalysed by imidazole glycerol-phosphate synthase subunit HisF: hisF (J5W79_05995); imidazole glycerol-phosphate synthase subunit HisH: hisH (J5W79_08530).
6) D-erythro-1-(Imidazol-4-yl)glycerol 3-phosphate <=> 3-(Imidazol-4-yl)-2-oxopropyl phosphate. D-erythro-1-(Imidazol-4-yl)glycerol 3-phosphate <=> 3-(Imidazol-4-yl)-2-oxopropyl phosphate + H2O (R03457, EC 4.2.1.19). Catalysed by imidazoleglycerol-phosphate dehydratase: hisB (J5W79_08525).
7) 3-(Imidazol-4-yl)-2-oxopropyl phosphate <=> L-Histidinol phosphate. L-Histidinol phosphate + 2-Oxoglutarate <=> 3-(Imidazol-4-yl)-2-oxopropyl phosphate + L-Glutamate (R03243, EC 2.6.1.9). Catalysed by histidinol-phosphate aminotransferase: J5W79_12570.
8) L-Histidinol phosphate <=> L-Histidinol. L-Histidinol phosphate + H2O <=> L-Histidinol + Orthophosphate (R03013, EC 3.1.3.15). Catalysed by histidinol-phosphatase (PHP family): J5W79_08085.
9) L-Histidinol <=> L-Histidinal. L-Histidinol + NAD+ <=> L-Histidinal + NADH + H+ (R03012, EC 1.1.1.23). Catalysed by histidinol dehydrogenase: hisD (J5W79_10135).
10) L-Histidinal <=> L-Histidine. L-Histidinal + H2O + NAD+ <=> L-Histidine + NADH + H+ (R01163, EC 1.1.1.23). Catalysed by histidinol dehydrogenase: hisD.

Menaquinone biosynthesis, chorismate (+ polyprenyl-PP) => menaquinol (module M00116, partly present):
1) Chorismate <=> Isochorismate (R01717, EC 5.4.4.2). Catalysed by menaquinone-specific isochorismate synthase: J5W79_11605.
2) Isochorismate <=> 2-Succinyl-5-enolpyruvyl-6-hydroxy-3-cyclohexene-1-carboxylate. Isochorismate + 2-Oxoglutarate <=> 2-Succinyl-5-enolpyruvyl-6-hydroxy-3-cyclohexene-1-carboxylate + CO2 (R08165, EC 2.2.1.9). Catalysed by 2-succinyl-5-enolpyruvyl-6-hydroxy-3-cyclohexene-1-carboxylate synthase: menD (J5W79_12400).
3) 2-Succinyl-5-enolpyruvyl-6-hydroxy-3-cyclohexene-1-carboxylate <=> (1R,6R)-6-Hydroxy-2-succinylcyclohexa-2,4-diene-1-carboxylate. 2-Succinyl-5-enolpyruvyl-6-hydroxy-3-cyclohexene-1-carboxylate <=> (1R,6R)-6-Hydroxy-2-succinylcyclohexa-2,4-diene-1-carboxylate + Pyruvate (R08166, EC 4.2.99.20). Catalysed by 2-succinyl-6-hydroxy-2,4-cyclohexadiene-1-carboxylate synthase: J5W79_04775.
4) (1R,6R)-6-Hydroxy-2-succinylcyclohexa-2,4-diene-1-carboxylate <=> 2-Succinylbenzoate. 2-Succinylbenzoate + H2O <=> (1R,6R)-6-Hydroxy-2-succinylcyclohexa-2,4-diene-1-carboxylate (R04031, EC 4.2.1.113). Catalysed by o-succinylbenzoate synthase: J5W79_11930.
5) 2-Succinylbenzoate <=> 2-Succinylbenzoyl-CoA. ATP + 2-Succinylbenzoate + CoA <=> AMP + Diphosphate + 2-Succinylbenzoyl-CoA (R04030, EC 6.2.1.26). Catalysed by o-succinylbenzoate---CoA ligase: J5W79_12670.
6) 2-Succinylbenzoyl-CoA <=> 1,4-Dihydroxy-2-naphthoyl-CoA. 2-Succinylbenzoyl-CoA <=> 1,4-Dihydroxy-2-naphthoyl-CoA + H2O (R07263, EC 4.1.3.36). Catalysed by naphthoate synthase: menB (J5W79_02145).
7) 1,4-Dihydroxy-2-naphthoyl-CoA <=> 1,4-Dihydroxy-2-naphthoate. 1,4-Dihydroxy-2-naphthoyl-CoA + H2O <=> 1,4-Dihydroxy-2-naphthoate + CoA (R07262, EC 3.1.2.28). Catalysed by 1,4-dihydroxy-2-naphthoyl-CoA hydrolase: J5W79_01980.
8) 1,4-Dihydroxy-2-naphthoate + all-trans-Polyprenyl diphosphate <=> Demethylmenaquinol. all-trans-Polyprenyl diphosphate + 1,4-Dihydroxy-2-naphthoate <=> Demethylmenaquinol + Diphosphate + CO2 (R10757, EC 2.5.1.74). Catalysed by 1,4-dihydroxy-2-naphthoate polyprenyltransferase: menA (J5W79_08650).
9) Demethylmenaquinol <=> Menaquinol. Demethylmenaquinol + S-Adenosyl-L-methionine <=> Menaquinol + S-Adenosyl-L-homocysteine (R09736, EC 2.1.1.163). Catalysed by demethylmenaquinone methyltransferase / 2-methoxy-6-polyprenyl-1,4-benzoquinol methylase: J5W79_00285.

Riboflavin biosynthesis, plants and bacteria, GTP => riboflavin/FMN/FAD (module M00125, partly present):
1) GTP <=> 2,5-Diamino-6-(5-phospho-D-ribosylamino)pyrimidin-4(3H)-one. GTP + 4 H2O <=> Formate + 2,5-Diamino-6-(5-phospho-D-ribosylamino)pyrimidin-4(3H)-one + 2 Orthophosphate (R00425, EC 3.5.4.25). Catalysed by 3,4-dihydroxy 2-butanone 4-phosphate synthase / GTP cyclohydrolase II: J5W79_02605.
2) 2,5-Diamino-6-(5-phospho-D-ribosylamino)pyrimidin-4(3H)-one <=> 5-Amino-6-(5'-phosphoribosylamino)uracil. 2,5-Diamino-6-(5-phospho-D-ribosylamino)pyrimidin-4(3H)-one + H2O <=> 5-Amino-6-(5'-phosphoribosylamino)uracil + Ammonia (R03459, EC 3.5.4.26). Catalysed by diaminohydroxyphosphoribosylaminopyrimidine deaminase / 5-amino-6-(5-phosphoribosylamino)uracil reductase: ribD (J5W79_05945).
3) 5-Amino-6-(5'-phosphoribosylamino)uracil <=> 5-Amino-6-(5'-phospho-D-ribitylamino)uracil. 5-Amino-6-(5'-phospho-D-ribitylamino)uracil + NADP+ <=> 5-Amino-6-(5'-phosphoribosylamino)uracil + NADPH + H+ (R03458, EC 1.1.1.193). Catalysed by diaminohydroxyphosphoribosylaminopyrimidine deaminase / 5-amino-6-(5-phosphoribosylamino)uracil reductase: ribD.
4) 5-Amino-6-(5'-phospho-D-ribitylamino)uracil <=> 5-Amino-6-(1-D-ribitylamino)uracil. Reaction R07280. No gene is listed for this step.
5) New starting compound: D-Ribulose 5-phosphate <=> L-3,4-Dihydroxybutan-2-one 4-phosphate. D-Ribulose 5-phosphate <=> L-3,4-Dihydroxybutan-2-one 4-phosphate + Formate (R07281, EC 4.1.99.12). Catalysed by 3,4-dihydroxy 2-butanone 4-phosphate synthase / GTP cyclohydrolase II: J5W79_02605.
6) 5-Amino-6-(1-D-ribitylamino)uracil + L-3,4-Dihydroxybutan-2-one 4-phosphate <=> 6,7-Dimethyl-8-(D-ribityl)lumazine. 5-Amino-6-(1-D-ribitylamino)uracil + L-3,4-Dihydroxybutan-2-one 4-phosphate <=> 6,7-Dimethyl-8-(D-ribityl)lumazine + 2 H2O + Orthophosphate (R04457, EC 2.5.1.78). Catalysed by 6,7-dimethyl-8-ribityllumazine synthase: ribH (J5W79_02610).
7) 6,7-Dimethyl-8-(D-ribityl)lumazine <=> Riboflavin. 2 6,7-Dimethyl-8-(D-ribityl)lumazine <=> Riboflavin + 5-Amino-6-(1-D-ribitylamino)uracil (R00066, EC 2.5.1.9). Catalysed by riboflavin synthase: J5W79_09460.
8) Riboflavin <=> FMN. ATP + Riboflavin <=> ADP + FMN (R00549, EC 2.7.1.26). Catalysed by riboflavin kinase / FMN adenylyltransferase: ribF (J5W79_06320).
9) FMN <=> FAD. ATP + FMN <=> Diphosphate + FAD (R00161, EC 2.7.7.2). Catalysed by riboflavin kinase / FMN adenylyltransferase: ribF.

C5 isoprenoid biosynthesis, non-mevalonate pathway (module M00096, partly present):
1) D-Glyceraldehyde 3-phosphate + Pyruvate <=> 1-Deoxy-D-xylulose 5-phosphate. Pyruvate + D-Glyceraldehyde 3-phosphate <=> 1-Deoxy-D-xylulose 5-phosphate + CO2 (R05636, EC 2.2.1.7). Catalysed by 1-deoxy-D-xylulose-5-phosphate synthase: J5W79_02005.
2) 1-Deoxy-D-xylulose 5-phosphate <=> 2-C-Methyl-D-erythritol 4-phosphate. 2-C-Methyl-D-erythritol 4-phosphate + NADP+ <=> 1-Deoxy-D-xylulose 5-phosphate + NADPH + H+ (R05688, EC 1.1.1.267). Catalysed by 1-deoxy-D-xylulose-5-phosphate reductoisomerase: J5W79_10240.
3) 2-C-Methyl-D-erythritol 4-phosphate <=> 4-(Cytidine 5'-diphospho)-2-C-methyl-D-erythritol. 2-C-Methyl-D-erythritol 4-phosphate + CTP <=> 4-(Cytidine 5'-diphospho)-2-C-methyl-D-erythritol + Diphosphate (R05633, EC 2.7.7.60). Catalysed by 2-C-methyl-D-erythritol 4-phosphate cytidylyltransferase: ispD (J5W79_00395).
4) 4-(Cytidine 5'-diphospho)-2-C-methyl-D-erythritol <=> 2-Phospho-4-(cytidine 5'-diphospho)-2-C-methyl-D-erythritol. 4-(Cytidine 5'-diphospho)-2-C-methyl-D-erythritol + ATP <=> 2-Phospho-4-(cytidine 5'-diphospho)-2-C-methyl-D-erythritol + ADP (R05634, EC 2.7.1.148). Catalysed by 4-diphosphocytidyl-2-C-methyl-D-erythritol kinase: ispE (J5W79_03895).
5) 2-Phospho-4-(cytidine 5'-diphospho)-2-C-methyl-D-erythritol <=> 2-C-Methyl-D-erythritol 2,4-cyclodiphosphate. 2-Phospho-4-(cytidine 5'-diphospho)-2-C-methyl-D-erythritol <=> 2-C-Methyl-D-erythritol 2,4-cyclodiphosphate + CMP (R05637, EC 4.6.1.12). Catalysed by 2-C-methyl-D-erythritol 2,4-cyclodiphosphate synthase: J5W79_03610.
6) 2-C-Methyl-D-erythritol 2,4-cyclodiphosphate <=> 1-Hydroxy-2-methyl-2-butenyl 4-diphosphate. 2-C-Methyl-D-erythritol 2,4-cyclodiphosphate + 2 Reduced ferredoxin <=> 1-Hydroxy-2-methyl-2-butenyl 4-diphosphate + H2O + 2 Oxidized ferredoxin (R08689, EC 1.17.7.1). Catalysed by (E)-4-hydroxy-3-methylbut-2-enyl-diphosphate synthase: ispG (J5W79_07840). Alternatively: 1-Hydroxy-2-methyl-2-butenyl 4-diphosphate + H2O + Oxidized flavodoxin <=> 2-C-Methyl-D-erythritol 2,4-cyclodiphosphate + Reduced flavodoxin (R10859, EC 1.17.7.3). Catalysed by (E)-4-hydroxy-3-methylbut-2-enyl-diphosphate synthase: ispG.
7) 1-Hydroxy-2-methyl-2-butenyl 4-diphosphate <=> Isopentenyl diphosphate. 1-Hydroxy-2-methyl-2-butenyl 4-diphosphate + 2 Reduced ferredoxin + 2 H+ <=> Isopentenyl diphosphate + 2 Oxidized ferredoxin + H2O (R05884, EC 1.17.7.4). Catalysed by 4-hydroxy-3-methylbut-2-en-1-yl diphosphate reductase: J5W79_09630.
8) Isopentenyl diphosphate <=> Dimethylallyl diphosphate. Reaction R01123. No gene is listed for this step.

Shikimate pathway, phosphoenolpyruvate + erythrose-4P => chorismate (module M00022, partly present):
1) Phosphoenolpyruvate + D-Erythrose 4-phosphate <=> 2-Dehydro-3-deoxy-D-arabino-heptonate 7-phosphate. Phosphoenolpyruvate + D-Erythrose 4-phosphate + H2O <=> 2-Dehydro-3-deoxy-D-arabino-heptonate 7-phosphate + Orthophosphate (R01826, EC 2.5.1.54). Catalysed by 3-deoxy-7-phosphoheptulonate synthase: J5W79_06340.
2) 2-Dehydro-3-deoxy-D-arabino-heptonate 7-phosphate <=> 3-Dehydroquinate. 2-Dehydro-3-deoxy-D-arabino-heptonate 7-phosphate <=> 3-Dehydroquinate + Orthophosphate (R03083, EC 4.2.3.4). Catalysed by 3-dehydroquinate synthase: aroB (J5W79_03770), J5W79_06810.
3) 3-Dehydroquinate <=> 3-Dehydroshikimate. 3-Dehydroquinate <=> 3-Dehydroshikimate + H2O (R03084, EC 4.2.1.10). Catalysed by 3-dehydroquinate dehydratase I: J5W79_08655.
4) 3-Dehydroshikimate <=> Shikimate. Reaction R02413. No gene is listed for this step.
5) Shikimate <=> Shikimate 3-phosphate. ATP + Shikimate <=> ADP + Shikimate 3-phosphate (R02412, EC 2.7.1.71). Catalysed by shikimate kinase: J5W79_01775.
6) Shikimate 3-phosphate <=> 5-O-(1-Carboxyvinyl)-3-phosphoshikimate. Phosphoenolpyruvate + Shikimate 3-phosphate <=> Orthophosphate + 5-O-(1-Carboxyvinyl)-3-phosphoshikimate (R03460, EC 2.5.1.19). Catalysed by 3-phosphoshikimate 1-carboxyvinyltransferase: aroA (J5W79_11455).
7) 5-O-(1-Carboxyvinyl)-3-phosphoshikimate <=> Chorismate. 5-O-(1-Carboxyvinyl)-3-phosphoshikimate <=> Chorismate + Orthophosphate (R01714, EC 4.2.3.5). Catalysed by chorismate synthase: aroC (J5W79_11430).

Heme biosynthesis, plants and bacteria, glutamate => heme (module M00121, partly present):
1) L-Glutamate <=> L-Glutamyl-tRNA(Glu). tRNA(Glu) + L-Glutamate + ATP <=> L-Glutamyl-tRNA(Glu) + Diphosphate + AMP (R05578, EC 6.1.1.17). Catalysed by glutamyl-tRNA synthetase: gltX (J5W79_11510).
2) L-Glutamyl-tRNA(Glu) <=> (S)-4-Amino-5-oxopentanoate. L-Glutamyl-tRNA(Glu) + NADPH + H+ <=> (S)-4-Amino-5-oxopentanoate + tRNA(Glu) + NADP+ (R04109, EC 1.2.1.70). Catalysed by glutamyl-tRNA reductase: J5W79_00695.
3) (S)-4-Amino-5-oxopentanoate <=> 5-Aminolevulinate. 5-Aminolevulinate <=> (S)-4-Amino-5-oxopentanoate (R02272, EC 5.4.3.8). Catalysed by glutamate-1-semialdehyde 2,1-aminomutase: hemL (J5W79_02580).
4) 5-Aminolevulinate <=> Porphobilinogen. 2 5-Aminolevulinate <=> Porphobilinogen + 2 H2O (R00036, EC 4.2.1.24). Catalysed by porphobilinogen synthase: hemB (J5W79_10210).
5) Porphobilinogen <=> Hydroxymethylbilane. 4 Porphobilinogen + H2O <=> Hydroxymethylbilane + 4 Ammonia (R00084, EC 2.5.1.61). Catalysed by hydroxymethylbilane synthase: hemC (J5W79_00690).
6) Hydroxymethylbilane <=> Uroporphyrinogen III. Hydroxymethylbilane <=> Uroporphyrinogen III + H2O (R03165, EC 4.2.1.75). Catalysed by uroporphyrinogen III methyltransferase / synthase: cobA (J5W79_05455).
7) Uroporphyrinogen III <=> Coproporphyrinogen III. Reaction R03197. No gene is listed for this step.
8) Coproporphyrinogen III <=> Protoporphyrinogen IX. Reaction R03220 or R06895. No gene is listed for this step.
9) Protoporphyrinogen IX => Protoporphyrin. Reaction R03222 or R09489 or R12605. No gene is listed for this step.
10) Protoporphyrin <=> Heme. Reaction R00310. No gene is listed for this step.

Ornithine-ammonia cycle (module M00978, partly present):
1) Ammonia <=> L-Glutamine. ATP + L-Glutamate + Ammonia <=> ADP + Orthophosphate + L-Glutamine (R00253, EC 6.3.1.2). Catalysed by glutamine synthetase: J5W79_02280, J5W79_03480.
2) L-Glutamine <=> Carbamoyl phosphate. 2 ATP + L-Glutamine + HCO3- + H2O <=> 2 ADP + Orthophosphate + L-Glutamate + Carbamoyl phosphate (R00575, EC 6.3.5.5). Catalysed by carbamoyl-phosphate synthase large subunit: carB (J5W79_02285), carB (J5W79_07170); carbamoyl-phosphate synthase small subunit: carA (J5W79_02290).
3) Carbamoyl phosphate <=> L-Citrulline. Carbamoyl phosphate + L-Ornithine <=> Orthophosphate + L-Citrulline (R01398, EC 2.1.3.3). Catalysed by ornithine carbamoyltransferase: argF (J5W79_10330).
4) L-Citrulline <=> N-(L-Arginino)succinate. ATP + L-Citrulline + L-Aspartate <=> AMP + Diphosphate + N-(L-Arginino)succinate (R01954, EC 6.3.4.5). Catalysed by argininosuccinate synthase: J5W79_07460.
5) N-(L-Arginino)succinate <=> L-Arginine. N-(L-Arginino)succinate <=> Fumarate + L-Arginine (R01086, EC 4.3.2.1). Catalysed by argininosuccinate lyase: argH (J5W79_05735).
6) L-Arginine <=> CO2 + Ammonia. Reaction R13308. No gene is listed for this step.

Glyoxylate cycle (module M00012, partly present):
1) Acetyl-CoA + Oxaloacetate <=> Citrate. Citrate + CoA <=> Acetyl-CoA + H2O + Oxaloacetate (R00351, EC 2.3.3.1). Catalysed by citrate synthase: J5W79_09190.
2) Citrate <=> cis-Aconitate. Citrate <=> cis-Aconitate + H2O (R01325, EC 4.2.1.3). Catalysed by aconitate hydratase: acnA (J5W79_05425).
3) cis-Aconitate <=> Isocitrate. Isocitrate <=> cis-Aconitate + H2O (R01900, EC 4.2.1.3). Catalysed by aconitate hydratase: acnA.
4) Isocitrate <=> Glyoxylate. Reaction R00479. No gene is listed for this step.
5) Acetyl-CoA + Glyoxylate => (S)-Malate. Reaction R00472 or R00473 then R10612. No gene is listed for this step.
6) (S)-Malate <=> Oxaloacetate. (S)-Malate + NAD+ <=> Oxaloacetate + NADH + H+ (R00342, EC 1.1.1.37). Catalysed by malate dehydrogenase: J5W79_08155.

Threonine biosynthesis, aspartate => homoserine => threonine (module M00018, partly present):
1) L-Aspartate <=> 4-Phospho-L-aspartate. Reaction R00480 (J5W79_11080), as in step 1 of module M00527.
2) 4-Phospho-L-aspartate <=> L-Aspartate 4-semialdehyde. Reaction R02291 (J5W79_03455), as in step 2 of module M00527.
3) L-Aspartate 4-semialdehyde <=> L-Homoserine. L-Homoserine + NAD+ <=> L-Aspartate 4-semialdehyde + NADH + H+ (R01773, EC 1.1.1.3). Catalysed by homoserine dehydrogenase: J5W79_11085. Alternatively: L-Homoserine + NADP+ <=> L-Aspartate 4-semialdehyde + NADPH + H+ (R01775, EC 1.1.1.3). Catalysed by homoserine dehydrogenase: J5W79_11085.
4) L-Homoserine <=> O-Phospho-L-homoserine. Reaction R01771. No gene is listed for this step.
5) O-Phospho-L-homoserine <=> L-Threonine. Reaction R01466. No gene is listed for this step.

C10-C20 isoprenoid biosynthesis, bacteria (module M00364, partly present):
1) Dimethylallyl diphosphate + Isopentenyl diphosphate <=> Geranyl diphosphate. Dimethylallyl diphosphate + Isopentenyl diphosphate <=> Diphosphate + Geranyl diphosphate (R01658, EC 2.5.1.1). Catalysed by geranylgeranyl diphosphate synthase, type II: J5W79_03460.
2) Geranyl diphosphate + Isopentenyl diphosphate <=> trans,trans-Farnesyl diphosphate. Geranyl diphosphate + Isopentenyl diphosphate <=> Diphosphate + trans,trans-Farnesyl diphosphate (R02003, EC 2.5.1.10). Catalysed by geranylgeranyl diphosphate synthase, type II: J5W79_03460.
3) trans,trans-Farnesyl diphosphate + Isopentenyl diphosphate <=> Geranylgeranyl diphosphate. trans,trans-Farnesyl diphosphate + Isopentenyl diphosphate <=> Diphosphate + Geranylgeranyl diphosphate (R02061, EC 2.5.1.29). Catalysed by geranylgeranyl diphosphate synthase, type II: J5W79_03460.

dTDP-L-Rha biosynthesis, Glc-1P => dTDP-L-Rha (module M00793, partly present):
1) D-Glucose 1-phosphate <=> dTDP-glucose. dTTP + D-Glucose 1-phosphate <=> Diphosphate + dTDP-glucose (R02328, EC 2.7.7.24). Catalysed by glucose-1-phosphate thymidylyltransferase: rfbA (J5W79_01365).
2) dTDP-glucose <=> dTDP-4-oxo-6-deoxy-D-glucose. dTDP-glucose <=> dTDP-4-oxo-6-deoxy-D-glucose + H2O (R06513, EC 4.2.1.46). Catalysed by dTDP-glucose 4,6-dehydratase: rfbB (J5W79_01370).
3) dTDP-4-oxo-6-deoxy-D-glucose <=> dTDP-4-dehydro-beta-L-rhamnose. Reaction R06514. No gene is listed for this step.
4) dTDP-4-dehydro-beta-L-rhamnose <=> dTDP-L-rhamnose. dTDP-L-rhamnose + NADP+ <=> dTDP-4-dehydro-beta-L-rhamnose + NADPH + H+ (R02777, EC 1.1.1.133). Catalysed by dTDP-4-dehydrorhamnose reductase: J5W79_11925.

Tyrosine biosynthesis, chorismate => arogenate => tyrosine (module M00040, partly present):
1) Chorismate <=> Prephenate (R01715, EC 5.4.99.5). Catalysed by chorismate mutase / prephenate dehydratase: pheA (J5W79_00050).
2) Prephenate <=> L-Arogenate. Reaction R01731. No gene is listed for this step.
3) L-Arogenate <=> L-Tyrosine. L-Arogenate + NAD+ <=> L-Tyrosine + CO2 + NADH + H+ (R00732, EC 1.3.1.43). Catalysed by cyclohexadieny/prephenate dehydrogenase: J5W79_02075.

Heme biosynthesis, archaea, siroheme => heme (module M00847, partly present):
1) Siroheme <=> 12,18-Didecarboxysiroheme. Reaction R12000. No gene is listed for this step.
2) 12,18-Didecarboxysiroheme <=> Fe-coproporphyrin III (R12001). Catalysed by Fe-coproporphyrin III synthase: J5W79_06055.
3) Fe-coproporphyrin III <=> Heme. Fe-coproporphyrin III + 2 S-Adenosyl-L-methionine <=> Heme + 2 CO2 + 2 5'-Deoxyadenosine + 2 L-Methionine (R12002, EC 1.3.98.6). Catalysed by AdoMet-dependent heme synthase: J5W79_06050.

Further reactions:
* trans,trans-Farnesyl diphosphate <=> Presqualene diphosphate. 2 trans,trans-Farnesyl diphosphate <=> Diphosphate + Presqualene diphosphate (R00702, EC 2.5.1.21). Catalysed by farnesyl-diphosphate farnesyltransferase: J5W79_02220.
* Presqualene diphosphate <=> Squalene. Presqualene diphosphate + NADPH + H+ <=> Diphosphate + Squalene + NADP+ (R02872, EC 2.5.1.21). Catalysed by farnesyl-diphosphate farnesyltransferase: J5W79_02220.
* Geranylgeranyl diphosphate <=> Prephytoene diphosphate. 2 Geranylgeranyl diphosphate <=> Diphosphate + Prephytoene diphosphate (R02065, EC 2.5.1.32). Catalysed by 15-cis-phytoene synthase: J5W79_08475.
* Prephytoene diphosphate <=> 15-cis-Phytoene. Prephytoene diphosphate <=> Diphosphate + 15-cis-Phytoene (R04218, EC 2.5.1.32). Catalysed by 15-cis-phytoene synthase: J5W79_08475.
* 2-Phosphoglycolate <=> Glycolate. 2-Phosphoglycolate + H2O <=> Glycolate + Orthophosphate (R01334, EC 3.1.3.18). Catalysed by phosphoglycolate phosphatase: J5W79_01210, J5W79_06355, J5W79_08465.
* Glycolate + Oxygen <=> Glyoxylate + Hydrogen peroxide (R00475, EC 1.1.3.15). Catalysed by glycolate dehydrogenase FAD-linked subunit: J5W79_08485.
* Hydrogen peroxide <=> Oxygen. 2 Hydrogen peroxide <=> Oxygen + 2 H2O (R00009, EC 1.11.1.6). Catalysed by catalase: J5W79_03235, katE (J5W79_12195).
* Glycine <=> L-Serine. 5,10-Methylenetetrahydrofolate + Glycine + H2O <=> Tetrahydrofolate + L-Serine (R00945, EC 2.1.2.1). Catalysed by glycine hydroxymethyltransferase: rpiB (J5W79_09545).
